Vitamin B6 metabolism in Parafilimonas terrae
Subsystem of 1465490.0 (lanl/friendlyNets), a genome-scale metabolic model of Parafilimonas terrae. It holds 6 reactions and 6 genes.
The model file names no subsystems; reactions are grouped by the subsystem or pathway that their identifiers have in BiGG, VMH, KEGG or MetaCyc, so a group may be only a fragment of its pathway.

reaction | equation | compartment | EC | gene rule | PMID
pyridoxine 5'-phosphate synthase | 1-deoxy-D-xylulose5-phosphate + 3-Amino-2-oxopropyl phosphate → Pyridoxine phosphate + 2 H2O + Phosphate + H+ | cytosol | 2.6.99.2 | MBE7200614.1 | -
NAD-dependent threonine 4-phosphate dehydrogenase | 4-(Phosphonooxy)-threonine + NAD ⇌ 2-Amino-3-oxo-4-phosphonooxybutyrate + NADH + H+ | cytosol | 1.1.1.262 | MBE7196546.1 or MBE7198996.1 or MBE7203371.1 | -
ATP:pyridoxine 5'-phosphotransferase | Pyridoxol + ATP → ADP + H+ + Pyridoxine phosphate | cytosol | 2.7.1.-, 2.7.1.35 | MBE7203453.1 | -
ATP:pyridoxal 5'-phosphotransferase | PM + ATP → Pyridoxamine phosphate + ADP + H+ | cytosol | 2.7.1.35 | MBE7203453.1 | -
pyridoxal-5'-phosphate phosphohydrolase | Pyridoxal phosphate + H2O → Pyridoxal + Phosphate | cytosol | 3.1.3.74 | MBE7200811.1 | -
ATP:pyridoxal 5'-phosphotransferase | ATP + Pyridoxal → ADP + Pyridoxal phosphate + H+ | cytosol | 2.7.1.35 | MBE7203453.1 | -

Genes: MBE7200614.1, MBE7196546.1, MBE7198996.1, MBE7203371.1, MBE7200811.1, MBE7203453.1